Pathway: Fatty acid degradation - Archaeoglobus fulgidus DSM 4304
KEGG pathway afu00071
Organism: Archaeoglobus fulgidus DSM 4304 (Prokaryotes > Archaea > Methanobacteriota > Archaeoglobus)
The steps and any description are KEGG's general ones. This genome's genes are matched to them by orthology.
Class: Metabolism > Lipid metabolism

beta-Oxidation (module M00087, partly present)
1. Palmitoyl-CoA => trans-Hexadec-2-enoyl-CoA. Palmitoyl-CoA + FAD <=> trans-Hexadec-2-enoyl-CoA + FADH2 (R01279, EC 1.3.8.7). Catalysed by acyl-CoA dehydrogenase: AF_0964, AF_0498.
2. trans-Hexadec-2-enoyl-CoA <=> (S)-3-Hydroxyhexadecanoyl-CoA. Reaction R04738. No gene is listed for this step.
3. (S)-3-Hydroxyhexadecanoyl-CoA <=> 3-Oxopalmitoyl-CoA. Reaction R04737. No gene is listed for this step.
4. 3-Oxopalmitoyl-CoA <=> Tetradecanoyl-CoA + Acetyl-CoA. Tetradecanoyl-CoA + Acetyl-CoA <=> CoA + 3-Oxopalmitoyl-CoA (R03991, EC 2.3.1.16). Catalysed by acetyl-CoA acyltransferase: AF_1291, AF_1028, AF_2243.
5. Tetradecanoyl-CoA => trans-Tetradec-2-enoyl-CoA. Tetradecanoyl-CoA + FAD <=> trans-Tetradec-2-enoyl-CoA + FADH2 (R03990, EC 1.3.8.7). Catalysed by acyl-CoA dehydrogenase: AF_0964, AF_0498.
6. trans-Tetradec-2-enoyl-CoA <=> (S)-3-Hydroxytetradecanoyl-CoA. Reaction R04740. No gene is listed for this step.
7. (S)-3-Hydroxytetradecanoyl-CoA <=> 3-Oxotetradecanoyl-CoA. Reaction R04739. No gene is listed for this step.
8. 3-Oxotetradecanoyl-CoA <=> Lauroyl-CoA + Acetyl-CoA. Lauroyl-CoA + Acetyl-CoA <=> CoA + 3-Oxotetradecanoyl-CoA (R03858, EC 2.3.1.16). Catalysed by acetyl-CoA acyltransferase: AF_1291, AF_1028, AF_2243.
9. Lauroyl-CoA => 2-trans-Dodecenoyl-CoA. Lauroyl-CoA + FAD <=> 2-trans-Dodecenoyl-CoA + FADH2 (R03857, EC 1.3.8.7). Catalysed by acyl-CoA dehydrogenase: AF_0964, AF_0498.
10. 2-trans-Dodecenoyl-CoA <=> (S)-3-Hydroxydodecanoyl-CoA. Reaction R04170. No gene is listed for this step.
11. (S)-3-Hydroxydodecanoyl-CoA <=> 3-Oxododecanoyl-CoA. Reaction R04741. No gene is listed for this step.
12. 3-Oxododecanoyl-CoA <=> Decanoyl-CoA + Acetyl-CoA. Decanoyl-CoA + Acetyl-CoA <=> CoA + 3-Oxododecanoyl-CoA (R04742, EC 2.3.1.16). Catalysed by acetyl-CoA acyltransferase: AF_1291, AF_1028, AF_2243.
13. Decanoyl-CoA => trans-Dec-2-enoyl-CoA. Decanoyl-CoA + FAD <=> trans-Dec-2-enoyl-CoA + FADH2 (R04754, EC 1.3.8.7). Catalysed by acyl-CoA dehydrogenase: AF_0964, AF_0498.
14. trans-Dec-2-enoyl-CoA <=> (S)-Hydroxydecanoyl-CoA. Reaction R04744. No gene is listed for this step.
15. (S)-Hydroxydecanoyl-CoA <=> 3-Oxodecanoyl-CoA. Reaction R04743. No gene is listed for this step.
16. 3-Oxodecanoyl-CoA <=> Octanoyl-CoA + Acetyl-CoA. Octanoyl-CoA + Acetyl-CoA <=> CoA + 3-Oxodecanoyl-CoA (R03778, EC 2.3.1.16). Catalysed by acetyl-CoA acyltransferase: AF_1291, AF_1028, AF_2243.
17. Octanoyl-CoA => trans-Oct-2-enoyl-CoA. Octanoyl-CoA + FAD <=> trans-Oct-2-enoyl-CoA + FADH2 (R03777, EC 1.3.8.7). Catalysed by acyl-CoA dehydrogenase: AF_0964, AF_0498.
18. trans-Oct-2-enoyl-CoA <=> (S)-3-Hydroxyoctanoyl-CoA. Reaction R04746. No gene is listed for this step.
19. (S)-3-Hydroxyoctanoyl-CoA <=> 3-Oxooctanoyl-CoA. Reaction R04745. No gene is listed for this step.
20. 3-Oxooctanoyl-CoA <=> Hexanoyl-CoA + Acetyl-CoA. Hexanoyl-CoA + Acetyl-CoA <=> CoA + 3-Oxooctanoyl-CoA (R04747, EC 2.3.1.16). Catalysed by acetyl-CoA acyltransferase: AF_1291, AF_1028, AF_2243.
21. Hexanoyl-CoA => trans-Hex-2-enoyl-CoA. Hexanoyl-CoA + FAD <=> trans-Hex-2-enoyl-CoA + FADH2 (R04751, EC 1.3.8.7). Catalysed by acyl-CoA dehydrogenase: AF_0964, AF_0498.
22. trans-Hex-2-enoyl-CoA <=> (S)-Hydroxyhexanoyl-CoA. Reaction R04749. No gene is listed for this step.
23. (S)-Hydroxyhexanoyl-CoA <=> 3-Oxohexanoyl-CoA. Reaction R04748. No gene is listed for this step.
24. 3-Oxohexanoyl-CoA <=> Butanoyl-CoA + Acetyl-CoA. Acetyl-CoA + Butanoyl-CoA <=> CoA + 3-Oxohexanoyl-CoA (R01177, EC 2.3.1.16, 2.3.1.9). Catalysed by acetyl-CoA C-acetyltransferase: AF_0018, AF_2416, AF_0438, AF_0283, AF_0133, AF_0968; acetyl-CoA acyltransferase: AF_1291, AF_1028, AF_2243.
25. Butanoyl-CoA => Crotonoyl-CoA. Butanoyl-CoA + FAD <=> FADH2 + Crotonoyl-CoA (R01175, EC 1.3.8.7). Catalysed by acyl-CoA dehydrogenase: AF_0964, AF_0498.
26. Crotonoyl-CoA <=> (S)-3-Hydroxybutanoyl-CoA. Reaction R03026. No gene is listed for this step.
27. (S)-3-Hydroxybutanoyl-CoA <=> Acetoacetyl-CoA. Reaction R01975. No gene is listed for this step.
28. Acetoacetyl-CoA <=> Acetyl-CoA. 2 Acetyl-CoA <=> CoA + Acetoacetyl-CoA (R00238, EC 2.3.1.16, 2.3.1.9). Catalysed by acetyl-CoA C-acetyltransferase: AF_0018, AF_2416, AF_0438, AF_0283, AF_0133, AF_0968; acetyl-CoA acyltransferase: AF_1291, AF_1028, AF_2243.

Further reactions
Hexadecanoic acid <=> Palmitoyl-CoA. ATP + Hexadecanoic acid + CoA <=> AMP + Palmitoyl-CoA + Diphosphate (R01280, EC 6.2.1.3). Catalysed by long-chain-fatty-acid---CoA ligase: AF_1029, AF_1772, AF_0200, AF_2368.
Glutaryl-CoA => Crotonoyl-CoA. Glutaryl-CoA + FAD <=> FADH2 + Crotonoyl-CoA + CO2 (R02487, EC 1.3.8.6). Catalysed by glutaryl-CoA dehydrogenase: AF_0991.

Modules complete in this genome
beta-Oxidation, acyl-CoA synthesis (M00086)
